One subsystem of halo_keggmodel_40 (Halo-GEM), a genome-scale metabolic model of an organism that the file does not name: 36 reactions and 64 genes.

reaction | equation | compartment | EC | gene rule | PMID
(S)-malate:NAD+ oxidoreductase (decarboxylating) | NAD+ + (S)-Malate <-> NADH + CO2 + Pyruvate + H+ | system | 1.1.1.38, 1.1.1.39 | g1298 or g1183 | -
pyruvate:thiamin diphosphate acetaldehydetransferase (decarboxylating) | Pyruvate + Thiamin diphosphate -> CO2 + 2-(alpha-Hydroxyethyl)thiamine diphosphate | system | 1.2.4.1, 2.2.1.6, 4.1.1.1 | g1284 or g1140 or g1139 or g3364 or g1138 or g3362 or g3366 or g3363 or g1142 or g1141 or g1283 | -
2-(alpha-Hydroxyethyl)thiamine diphosphate:lipoamide | 2-(alpha-Hydroxyethyl)thiamine diphosphate + Enzyme N6-(lipoyl)lysine <-> Thiamin diphosphate + [Dihydrolipoyllysine-residue acetyltransferase] S-acetyldihydrolipoyllysine | system | 1.2.4.1 | g1140 or g1139 or g3364 or g1138 or g3362 or g3366 or g3363 or g1142 or g1141 | -
acetyl-CoA:enzyme N6-(dihydrolipoyl)lysine S-acetyltransferase | Acetyl-CoA + Enzyme N6-(dihydrolipoyl)lysine <-> CoA + [Dihydrolipoyllysine-residue acetyltransferase] S-acetyldihydrolipoyllysine | system | 2.3.1.12 | g3360 or g1137 | -
(S)-Lactate:ferricytochrome-c 2-oxidoreductase | 2 Ferricytochrome c + (S)-Lactate <-> Pyruvate + 2 H+ + 2 Ferrocytochrome c | system | 1.1.2.3 | g3828 or g2000 | -
ATP:pyruvate,water phosphotransferase | H2O + ATP + Pyruvate <-> Orthophosphate + AMP + Phosphoenolpyruvate | system | 2.7.9.2 | g3685 | -
ATP:pyruvate 2-O-phosphotransferase | ATP + Pyruvate <-> ADP + Phosphoenolpyruvate | system | 2.7.1.40 | g1087 or g3400 | -
ATP:pyruvate,phosphate phosphotransferase | ATP + Orthophosphate + Pyruvate <-> Diphosphate + AMP + Phosphoenolpyruvate | system | 2.7.9.1 | g3044 | -
ATP:oxaloacetate carboxy-lyase (transphosphorylating;phosphoenolpyruvate-forming) | ATP + Oxaloacetate <-> ADP + CO2 + Phosphoenolpyruvate | system | 4.1.1.49 | g0618 | -
phosphate:oxaloacetate carboxy-lyase (adding phosphate;phosphoenolpyruvate-forming); | Orthophosphate + Oxaloacetate <-> H2O + CO2 + Phosphoenolpyruvate | system | 4.1.1.31 | g0270 | -
NTP:pyruvate O2-phosphotransferase | Pyruvate + Nucleoside triphosphate <-> Phosphoenolpyruvate + NDP | system | 2.7.1.40 | g1087 or g3400 | -
(S)-Malate:NADP+ oxidoreductase(oxaloacetate-decarboxylating) | NADP+ + (S)-Malate <-> NADPH + CO2 + Pyruvate + H+ | system | 1.1.1.40 | g1298 | -
oxaloacetate carboxy-lyase (pyruvate-forming) | Oxaloacetate <-> CO2 + Pyruvate | system | 1.1.1.38, 1.1.1.40, 4.1.1.3 | g2704 or g2705 | -
Pyruvate:carbon-dioxide ligase (ADP-forming) | ATP + Pyruvate + HCO3- <-> ADP + Orthophosphate + Oxaloacetate | system | 6.4.1.1 | g2704 or g0079 | -
(S)-malate:NAD+ oxidoreductase | NAD+ + (S)-Malate <-> NADH + Oxaloacetate + H+ | system | 1.1.1.37, 1.1.1.299 | g0610 | -
(R)-Lactate:NAD+ oxidoreductase | NAD+ + (R)-Lactate <-> NADH + Pyruvate + H+ | system | 1.1.1.28 | g1776 | -
acetaldehyde:NAD+ oxidoreductase (CoA-acetylating) | NAD+ + CoA + Acetaldehyde <-> NADH + Acetyl-CoA + H+ | system | 1.2.1.10 | g2371 | -
acetate:CoA ligase (ADP-forming) | ATP + CoA + Acetate <-> ADP + Orthophosphate + Acetyl-CoA | system | 6.2.1.13 | g3843 | -
acetyl-CoA:phosphate acetyltransferase | Orthophosphate + Acetyl-CoA <-> CoA + Acetyl phosphate | system | 2.3.1.8 | g0105 or g2904 | -
ATP:acetate phosphotransferase | ATP + Acetate <-> ADP + Acetyl phosphate | system | 2.7.2.1, 2.7.2.15 | g2905 or g0103 | -
acetyl adenylate:CoA acetyltransferase | CoA + Acetyl adenylate <-> AMP + Acetyl-CoA | system | 6.2.1.1 | g1128 or g3282 | -
Acetyl-CoA:acetyl-CoA C-acetyltransferase | 2 Acetyl-CoA <-> CoA + Acetoacetyl-CoA | system | 2.3.1.9 | g2299 or g3280 or g3298 or g2206 | -
acetyl-CoA:glyoxylate C-acetyltransferase (thioester-hydrolysing, carboxymethyl-forming); | CoA + (S)-Malate <-> H2O + Acetyl-CoA + Glyoxylate | system | 2.3.3.9 | g1771 | -
acetyl-CoA:carbon-dioxide ligase (ADP-forming) | ATP + Acetyl-CoA + HCO3- <-> ADP + Orthophosphate + Malonyl-CoA | system | 6.4.1.2 | g0255 or g0079 or g2476 or g3638 or g0078 | -
acetyl-CoA:3-methyl-2-oxobutanoate C-acetyltransferase (thioester-hydrolysing, carboxymethyl-forming); | CoA + alpha-Isopropylmalate <-> H2O + Acetyl-CoA + 3-Methyl-2-oxobutanoic acid | system | 2.3.3.13 | g0444 or g1012 | -
Acetaldehyde:NAD+ oxidoreductase | H2O + NAD+ + Acetaldehyde <-> NADH + Acetate + H+ | system | 1.2.1.3, 1.2.1.5 | g1006 | -
ATP:acetate adenylyltransferase | ATP + Acetate <-> Diphosphate + Acetyl adenylate | system | 6.2.1.1 | g1128 or g3282 | -
Acetaldehyde:NADP+ oxidoreductase | H2O + NADP+ + Acetaldehyde <-> NADPH + Acetate + H+ | system | 1.2.1.4, 1.2.1.5, 1.2.1.- | g1068 or g1006 | -
(S)-malate hydro-lyase (fumarate-forming) | (S)-Malate <-> H2O + Fumarate | system | 4.2.1.2 | g3905 or g3660 | -
succinate:quinone oxidoreductase | Succinate + Quinone <-> Fumarate + Hydroquinone (C15603) | system | 1.3.5.1, 1.3.5.4 | g3029 or g0137 or g3030 or g0136 | -
(R)-S-Lactoylglutathione hydrolase | H2O + (R)-S-Lactoylglutathione -> Glutathione + (R)-Lactate | system | 3.1.2.6 | g3774 | -
(R)-S-Lactoylglutathione methylglyoxal-lyase (isomerizing) | (R)-S-Lactoylglutathione <-> Glutathione + Methylglyoxal | system | 4.4.1.5 | g2156 | -
(R)-Lactaldehyde:NAD+ oxidoreductase | NAD+ + (R)-Lactaldehyde <-> NADH + H+ + Methylglyoxal | system | 1.1.1.78, 1.1.1.79 | g1049 or g3620 | -
(R)-Lactate:ferricytochrome-c 2-oxidoreductase | 2 Ferricytochrome c + (R)-Lactate -> Pyruvate + 2 H+ + 2 Ferrocytochrome c | system | 1.1.2.4 | g1604 or g3204 or g2638 | -
enzyme N6-(dihydrolipoyl)lysine:NAD+ oxidoreductase | NAD+ + Enzyme N6-(dihydrolipoyl)lysine <-> NADH + H+ + Enzyme N6-(lipoyl)lysine | system | 1.8.1.4 | g3033 or g2494 | -
(S)-malate carboxy-lyase | (S)-Malate <-> CO2 + (S)-Lactate | system | 4.1.1.101 | g1298 | -

Genes: g1284, g1140, g1139, g3364, g1138, g3362, g3366, g3363, g1142, g1141, g1283, g3828, g2000, g1604, g3204, g2638, g3685, g1087, g3400, g3044, g1298, g1183, g2704, g2705, g2371, g3843, g0105, g2904, g1128, g3282, g2299, g3280, g3298, g2206, g2905, g0103, g0618, g0610, g0079, g0270, g1771, g1776, g1006, g1068, g0255, g2476, g3638, g0078, g3905, g3660, g0444, g1012, g3774, g3029, g0137, g3030, g0136, g1049, g3620, g2156, g3360, g1137, g3033, g2494

Subsystem: Pyruvate metabolism